blankName (saracardoso/Metabolic_Models): Butanoate metabolism
Organism: Homo sapiens
7 reactions and 18 genes.

1. MAR01436, EC 6.2.1.16
   acetoacetate + ATP + CoA => acetoacetyl-CoA + AMP + PPi  (cytosol)
   Genes: AACS
   Evidence: PMID 4073493 Closed in the default model.

2. MAR01434, EC 2.3.1.9
   acetoacetyl-CoA + CoA <=> 2 acetyl-CoA  (cytosol)
   Genes: ACAT2
   Evidence: PMID 10064897, 10806397, 1121274, 11330060, 15733928, 1679347, 16927236, 17236799, 1735445, 1979337, 3194209, 6131897, 6378901, 7911016, 8241273

3. MAR03163, EC 1.3.99.3
   butyryl-CoA + FAD => crotonyl-CoA + FADH2  (mitochondria)
   Genes: ACAD10 or ACADM or ACADS or ACAD8 or ACAD9 or ACADSB or ACAD11
   Evidence: PMID 13295225, 3597357 Closed in the default model.

4. MAR07709, EC 4.2.1.55
   (R)-3-hydroxybutanoyl-CoA <=> crotonyl-CoA + H2O  (mitochondria)
   Genes: ECHDC2

5. MAR04461, EC 1.1.1.30
   (R)-3-hydroxybutanoate + NAD+ <=> acetoacetate + H+ + NADH  (mitochondria)
   Genes: BDH1 or BDH2
   Evidence: PMID 1639787, 3355176, 3705199, 475768, 719045, 7686368, 8608144, 8679568

6. MAR04604, EC 2.3.3.10
   acetoacetyl-CoA + acetyl-CoA + H2O => CoA + H+ + HMG-CoA  (peroxisome)
   Genes: HMGCS1
   Evidence: PMID 11087424, 11108725, 1358203, 7893153

7. MAR05351, EC 1.1.1.27
   2-hydroxybutyrate + NAD+ <=> 2-oxobutyrate + H+ + NADH  (cytosol)
   Genes: LDHB or UEVLD or LDHC or LDHAL6A or LDHAL6B